One subsystem of AGORA2 Streptococcus agalactiae GB00018, a genome-scale metabolic model of Streptococcus agalactiae GB00018, version 2.01: 120 reactions and 9 genes.

1. 10-methyl-undecanoyl-ACPmalonyl-[acyl-carrier-protein] C-acyltransferase (decarboxylating), EC 2.3.1.41
   10-methyl-undecanoyl-ACP + H+ + Malonyl-[acyl-carrier protein] => 12-methyl-3-oxo-tridecanoyl-ACP + acyl carrier protein + CO2  (cytosol)
   Genes: SAG0304_RS112740 and (SAG0304_RS112315 or SAG0304_RS112765)

2. 12-methyl-3-oxo-tridecanoyl-ACPNADP+ oxidoreductase, EC 1.1.1.100
   12-methyl-3-oxo-tridecanoyl-ACP + H+ + NADPH <=> 12-methyl-3-hydroxy-tridecanoyl-ACP + NADP+  (cytosol)
   Genes: SAG0304_RS112350 or SAG0304_RS112760

3. 12-methyl-tridecanoyl-ACPmalonyl-[acyl-carrier-protein] C-acyltransferase (decarboxylating), EC 2.3.1.41
   12-methyl-tridecanoyl-ACP + H+ + Malonyl-[acyl-carrier protein] => 14-methyl-3-oxo-pentadecanoyl-ACP + acyl carrier protein + CO2  (cytosol)
   Genes: SAG0304_RS112740 and (SAG0304_RS112765 or SAG0304_RS112315)

4. 14-methyl-3-oxo-pentadecanoyl-ACPNADP+ oxidoreductase, EC 1.1.1.100
   14-methyl-3-oxo-pentadecanoyl-ACP + H+ + NADPH <=> 14-methyl-3-hydroxy-pentadecanoyl-ACP + NADP+  (cytosol)
   Genes: SAG0304_RS112350 or SAG0304_RS112760

5. 2-methylpropionyl-ACPmalonyl-[acyl-carrier-protein] C-acyltransferase (decarboxylating), EC 2.3.1.41
   2-methylpropionyl-ACP,isobutyryl-ACP + H+ + Malonyl-[acyl-carrier protein] => 4-methyl-3-oxo-pentanoyl-ACP + acyl carrier protein + CO2  (cytosol)
   Genes: (SAG0304_RS112765 or SAG0304_RS112315) and SAG0304_RS112740

6. 4-methyl-3-oxo-pentanoyl-ACPNADP+ oxidoreductase, EC 1.1.1.100
   4-methyl-3-oxo-pentanoyl-ACP + H+ + NADPH <=> 4-methyl-3-hydroxy-pentanoyl-ACP + NADP+  (cytosol)
   Genes: SAG0304_RS112760 or SAG0304_RS112350

7. 3-methylbutanoyl-ACPmalonyl-[acyl-carrier-protein] C-acyltransferase (decarboxylating), EC 2.3.1.41
   3-methylbutanoyl-ACP,isovaleryl-ACP + H+ + Malonyl-[acyl-carrier protein] => 5-methyl-3-oxo-hexanoyl-ACP + acyl carrier protein + CO2  (cytosol)
   Genes: (SAG0304_RS112315 or SAG0304_RS112765) and SAG0304_RS112740

8. 5-methyl-3-oxo-hexanoyl-ACPNADP+ oxidoreductase, EC 1.1.1.100
   5-methyl-3-oxo-hexanoyl-ACP + H+ + NADPH <=> 5-methyl-3-hydroxy-hexanoyl-ACP + NADP+  (cytosol)
   Genes: SAG0304_RS112760 or SAG0304_RS112350

9. 5-methyl-3-hydroxy-hexanoyl-ACP hydro-lyase, EC 4.2.1.59
   5-methyl-3-hydroxy-hexanoyl-ACP => 5-methyl-trans-hex-2-enoyl-ACP + H2O  (cytosol)

10. 5mthex2eACP[c][e]:nad[c]P+ oxidoreductase (A-specific), EC 1.3.1.10
   5-methyl-trans-hex-2-enoyl-ACP + H+ + NADPH => 5-methyl-hexanoyl-ACP + NADP+  (cytosol)

11. 5-methyl-hexanoyl-ACPmalonyl-[acyl-carrier-protein] C-acyltransferase (decarboxylating), EC 2.3.1.41
   5-methyl-hexanoyl-ACP + H+ + Malonyl-[acyl-carrier protein] => 7-methyl-3-oxo-octanoyl-ACP + acyl carrier protein + CO2  (cytosol)
   Genes: SAG0304_RS112740 and (SAG0304_RS112765 or SAG0304_RS112315)

12. 7-methyl-3-oxo-octanoyl-ACPNADP+ oxidoreductase, EC 1.1.1.100
   7-methyl-3-oxo-octanoyl-ACP + H+ + NADPH <=> 7-methyl-3-hydroxy-octanoyl-ACP + NADP+  (cytosol)
   Genes: SAG0304_RS112760 or SAG0304_RS112350

13. 7-methyl-3-hydroxy-octanoyl-ACP hydro-lyase, EC 4.2.1.59
   7-methyl-3-hydroxy-octanoyl-ACP => 7-methyl-trans-oct-2-enoyl-ACP + H2O  (cytosol)

14. 7mtoct2eACP[c][e]:nad[c]P+ oxidoreductase (A-specific), EC 1.3.1.10
   7-methyl-trans-oct-2-enoyl-ACP + H+ + NADPH => 7-methyl-octanoyl-ACP + NADP+  (cytosol)

15. 7-methyl-octanoyl-ACPmalonyl-[acyl-carrier-protein] C-acyltransferase (decarboxylating), EC 2.3.1.41
   7-methyl-octanoyl-ACP + H+ + Malonyl-[acyl-carrier protein] => 9-methyl-3-oxo-decanoyl-ACP + acyl carrier protein + CO2  (cytosol)
   Genes: (SAG0304_RS112765 or SAG0304_RS112315) and SAG0304_RS112740

16. 9-methyl-3-oxo-decanoyl-ACPNADP+ oxidoreductase, EC 1.1.1.100
   9-methyl-3-oxo-decanoyl-ACP + H+ + NADPH <=> 9-methyl-3-hydroxy-decanoyl-ACP + NADP+  (cytosol)
   Genes: SAG0304_RS112760 or SAG0304_RS112350

17. 9-methyl-3-hydroxy-decanoyl-ACP hydro-lyase, EC 4.2.1.59
   9-methyl-3-hydroxy-decanoyl-ACP => 9-methyl-trans-dec-2-enoyl-ACP + H2O  (cytosol)

18. 9mtdec2eACP[c][e]:nad[c]P+ oxidoreductase (A-specific, EC 1.3.1.10
   9-methyl-trans-dec-2-enoyl-ACP + H+ + NADPH => 9-methyl-decanoyl-ACP + NADP+  (cytosol)

19. 9-methyl-decanoyl-ACPmalonyl-[acyl-carrier-protein] C-acyltransferase (decarboxylating), EC 2.3.1.41
   9-methyl-decanoyl-ACP + H+ + Malonyl-[acyl-carrier protein] => 11-methyl-3-oxo-dodecanoyl-ACP + acyl carrier protein + CO2  (cytosol)
   Genes: SAG0304_RS112740 and (SAG0304_RS112315 or SAG0304_RS112765)

20. 11-methyl-3-oxo-dodecanoyl-ACPNADP+ oxidoreductase, EC 1.1.1.100
   11-methyl-3-oxo-dodecanoyl-ACP + H+ + NADPH <=> 11-methyl-3-hydroxy-dodecanoyl-ACP + NADP+  (cytosol)
   Genes: SAG0304_RS112760 or SAG0304_RS112350

21. 11-methyl-3-hydroxy-dodecanoyl-ACP hydro-lyase, EC 4.2.1.59
   11-methyl-3-hydroxy-dodecanoyl-ACP => 11-methyl-trans-dodec-2-enoyl-ACP + H2O  (cytosol)

22. 11mtddec2eACP[c][e]:nad[c]P+ oxidoreductase (A-specific), EC 1.3.1.10
   11-methyl-trans-dodec-2-enoyl-ACP + H+ + NADPH => 11-methyl-dodecanoyl-ACP + NADP+  (cytosol)

23. 11-methyl-dodecanoyl-ACPmalonyl-[acyl-carrier-protein] C-acyltransferase (decarboxylating), EC 2.3.1.41
   11-methyl-dodecanoyl-ACP + H+ + Malonyl-[acyl-carrier protein] => 13-methyl-3-oxo-tetra-decanoyl-ACP + acyl carrier protein + CO2  (cytosol)
   Genes: SAG0304_RS112740 and (SAG0304_RS112765 or SAG0304_RS112315)

24. 13-methyl-3-oxo-tetra-decanoyl-ACPNADP+ oxidoreductase, EC 1.1.1.100
   13-methyl-3-oxo-tetra-decanoyl-ACP + H+ + NADPH <=> 13-methyl-3-hydroxy-tetra-decanoyl-ACP + NADP+  (cytosol)
   Genes: SAG0304_RS112350 or SAG0304_RS112760

25. 13-methyl-3-hydroxy-tetra-decanoyl-ACP hydro-lyase, EC 4.2.1.59
   13-methyl-3-hydroxy-tetra-decanoyl-ACP => 13-methyl-trans-tetra-dec-2-enoyl-ACP + H2O  (cytosol)

26. 13mtmrs2eACP[c][e]:nad[c]P+ oxidoreductase (A-specific), EC 1.3.1.10
   13-methyl-trans-tetra-dec-2-enoyl-ACP + H+ + NADPH => 13-methyl-tetra-decanoyl-ACP + NADP+  (cytosol)

27. 13-methyl-tetra-decanoyl-ACPmalonyl-[acyl-carrier-protein] C-acyltransferase (decarboxylating), EC 2.3.1.41
   13-methyl-tetra-decanoyl-ACP + H+ + Malonyl-[acyl-carrier protein] => 15-methyl-3-oxo-hexa-decanoyl-ACP + acyl carrier protein + CO2  (cytosol)
   Genes: (SAG0304_RS112315 or SAG0304_RS112765) and SAG0304_RS112740

28. 15-methyl-3-oxo-hexa-decanoyl-ACPNADP+ oxidoreductase, EC 1.1.1.100
   15-methyl-3-oxo-hexa-decanoyl-ACP + H+ + NADPH <=> 15-methyl-3-hydroxy-hexa-decanoyl-ACP + NADP+  (cytosol)
   Genes: SAG0304_RS112760 or SAG0304_RS112350

29. 15-methyl-3-hydroxy-hexa-decanoyl-ACP hydro-lyase, EC 4.2.1.59
   15-methyl-3-hydroxy-hexa-decanoyl-ACP => 15-methyl-trans-hexa-dec-2-enoyl-ACP + H2O  (cytosol)

30. 15mtpalm2eACP[c][e]:nad[c]P+ oxidoreductase (A-specific), EC 1.3.1.10
   15-methyl-trans-hexa-dec-2-enoyl-ACP + H+ + NADPH => 15-methyl-hexa-decanoyl-ACP + NADP+  (cytosol)

31. 4-methyl-3-oxo-hexanoyl-ACPmalonyl-[acyl-carrier-protein] C-acyltransferase (decarboxylating), EC 2.3.1.41
   2-methylbutanoyl-ACP,2-methylbutyryl-ACP + H+ + Malonyl-[acyl-carrier protein] => 4-methyl-3-oxo-hexanoyl-ACP + acyl carrier protein + CO2  (cytosol)
   Genes: SAG0304_RS112740 and (SAG0304_RS112315 or SAG0304_RS112765)

32. 4-methyl-3-oxo-hexanoyl-ACPNADP+ oxidoreductase, EC 1.1.1.100
   4-methyl-3-oxo-hexanoyl-ACP + H+ + NADPH <=> 4-methyl-3-hydroxy-hexanoyl-ACP + NADP+  (cytosol)
   Genes: SAG0304_RS112760 or SAG0304_RS112350

33. 4-methyl-3-hydroxy-hexanoyl-ACP hydro-lyase, EC 4.2.1.59
   4-methyl-3-hydroxy-hexanoyl-ACP => 4-methyl-trans-hex-2-enoyl-ACP + H2O  (cytosol)

34. 4mthex2eACP[c][e]:nad[c]P+ oxidoreductase (A-specific), EC 1.3.1.10
   4-methyl-trans-hex-2-enoyl-ACP + H+ + NADPH => 4-methyl-hexanoyl-ACP + NADP+  (cytosol)

35. 4-methyl-hexanoyl-ACPmalonyl-[acyl-carrier-protein] C-acyltransferase (decarboxylating), EC 2.3.1.41
   4-methyl-hexanoyl-ACP + H+ + Malonyl-[acyl-carrier protein] => 6-methyl-3-oxo-octanoyl-ACP + acyl carrier protein + CO2  (cytosol)
   Genes: (SAG0304_RS112315 or SAG0304_RS112765) and SAG0304_RS112740

36. 6-methyl-3-oxo-octanoyl-ACPNADP+ oxidoreductase, EC 1.1.1.100
   6-methyl-3-oxo-octanoyl-ACP + H+ + NADPH <=> 6-methyl-3-hydroxy-octanoyl-ACP + NADP+  (cytosol)
   Genes: SAG0304_RS112760 or SAG0304_RS112350

37. 6-methyl-3-hydroxy-octanoyl-ACP hydro-lyase, EC 4.2.1.59
   6-methyl-3-hydroxy-octanoyl-ACP => 6-methyl-trans-oct-2-enoyl-ACP + H2O  (cytosol)

38. 6mtoct2eACP[c][e]:nad[c]P+ oxidoreductase (A-specific), EC 1.3.1.10
   6-methyl-trans-oct-2-enoyl-ACP + H+ + NADPH => 6-methyl-octanoyl-ACP + NADP+  (cytosol)

39. 6-methyl-octanoyl-ACPmalonyl-[acyl-carrier-protein] C-acyltransferase (decarboxylating), EC 2.3.1.41
   6-methyl-octanoyl-ACP + H+ + Malonyl-[acyl-carrier protein] => 8-methyl-3-oxo-decanoyl-ACP + acyl carrier protein + CO2  (cytosol)
   Genes: (SAG0304_RS112315 or SAG0304_RS112765) and SAG0304_RS112740

40. 8-methyl-3-oxo-decanoyl-ACPNADP+ oxidoreductase, EC 1.1.1.100
   8-methyl-3-oxo-decanoyl-ACP + H+ + NADPH <=> 8-methyl-3-hydroxy-decanoyl-ACP + NADP+  (cytosol)
   Genes: SAG0304_RS112350 or SAG0304_RS112760

41. 8-methyl-3-hydroxy-decanoyl-ACP hydro-lyase, EC 4.2.1.59
   8-methyl-3-hydroxy-decanoyl-ACP => 8-methyl-trans-dec-2-enoyl-ACP + H2O  (cytosol)

42. 8mtdec2eACP[c][e]:nad[c]P+ oxidoreductase (A-specific), EC 1.3.1.10
   8-methyl-trans-dec-2-enoyl-ACP + H+ + NADPH => 8-methyl-decanoyl-ACP + NADP+  (cytosol)

43. 8-methyl-decanoyl-ACPmalonyl-[acyl-carrier-protein] C-acyltransferase (decarboxylating), EC 2.3.1.41
   8-methyl-decanoyl-ACP + H+ + Malonyl-[acyl-carrier protein] => 10-methyl-3-oxo-dodecanoyl-ACP + acyl carrier protein + CO2  (cytosol)
   Genes: (SAG0304_RS112765 or SAG0304_RS112315) and SAG0304_RS112740

44. 10-methyl-3-oxo-dodecanoyl-ACPNADP+ oxidoreductase, EC 1.1.1.100
   10-methyl-3-oxo-dodecanoyl-ACP + H+ + NADPH <=> 10-methyl-3-hydroxy-dodecanoyl-ACP + NADP+  (cytosol)
   Genes: SAG0304_RS112760 or SAG0304_RS112350

45. 10-methyl-3-hydroxy-dodecanoyl-ACP hydro-lyase, EC 4.2.1.59
   10-methyl-3-hydroxy-dodecanoyl-ACP => 10-methyl-trans-dodec-2-enoyl-ACP + H2O  (cytosol)

46. 10mtddec2eACP[c][e]:nad[c]P+ oxidoreductase (A-specific), EC 1.3.1.10
   10-methyl-trans-dodec-2-enoyl-ACP + H+ + NADPH => 10-methyl-dodecanoyl-ACP + NADP+  (cytosol)

47. 10-methyl-dodecanoyl-ACPmalonyl-[acyl-carrier-protein] C-acyltransferase (decarboxylating), EC 2.3.1.41
   10-methyl-dodecanoyl-ACP + H+ + Malonyl-[acyl-carrier protein] => 12-methyl-3-oxo-tetra-decanoyl-ACP + acyl carrier protein + CO2  (cytosol)
   Genes: (SAG0304_RS112315 or SAG0304_RS112765) and SAG0304_RS112740

48. 12-methyl-3-oxo-tetra-decanoyl-ACPNADP+ oxidoreductase, EC 1.1.1.100
   12-methyl-3-oxo-tetra-decanoyl-ACP + H+ + NADPH <=> 12-methyl-3-hydroxy-tetra-decanoyl-ACP + NADP+  (cytosol)
   Genes: SAG0304_RS112350 or SAG0304_RS112760

49. 12-methyl-3-hydroxy-tetra-decanoyl-ACP hydro-lyase, EC 4.2.1.59
   12-methyl-3-hydroxy-tetra-decanoyl-ACP => 12-methyl-trans-tetra-dec-2-enoyl-ACP + H2O  (cytosol)

50. 12mtmrs2eACP[c][e]:nad[c]P+ oxidoreductase (A-specific), EC 1.3.1.10
   12-methyl-trans-tetra-dec-2-enoyl-ACP + H+ + NADPH => 12-methyl-tetra-decanoyl-ACP + NADP+  (cytosol)

51. 12-methyl-tetra-decanoyl-ACPmalonyl-[acyl-carrier-protein] C-acyltransferase (decarboxylating), EC 2.3.1.41
   12-methyl-tetra-decanoyl-ACP + H+ + Malonyl-[acyl-carrier protein] => 14-methyl-3-oxo-hexa-decanoyl-ACP + acyl carrier protein + CO2  (cytosol)
   Genes: SAG0304_RS112740 and (SAG0304_RS112315 or SAG0304_RS112765)

52. 14-methyl-3-oxo-hexa-decanoyl-ACPNADP+ oxidoreductase, EC 1.1.1.100
   14-methyl-3-oxo-hexa-decanoyl-ACP + H+ + NADPH <=> 14-methyl-3-hydroxy-hexa-decanoyl-ACP + NADP+  (cytosol)
   Genes: SAG0304_RS112760 or SAG0304_RS112350

53. 14-methyl-3-hydroxy-hexa-decanoyl-ACP hydro-lyase, EC 4.2.1.59
   14-methyl-3-hydroxy-hexa-decanoyl-ACP => 14-methyl-trans-hexa-dec-2-enoyl-ACP + H2O  (cytosol)

54. 14mtpalm2eACP[c][e]:nad[c]P+ oxidoreductase (A-specific), EC 1.3.1.10
   14-methyl-trans-hexa-dec-2-enoyl-ACP + H+ + NADPH => 14-methyl-hexa-decanoyl-ACP + NADP+  (cytosol)

55. 4-methyl-pentanoyl-ACPmalonyl-[acyl-carrier-protein] C-acyltransferase (decarboxylating), EC 2.3.1.41
   4-methyl-pentanoyl-ACP + H+ + Malonyl-[acyl-carrier protein] => 6-methyl-3-oxo-heptanoyl-ACP + acyl carrier protein + CO2  (cytosol)
   Genes: SAG0304_RS112740 and (SAG0304_RS112315 or SAG0304_RS112765)

56. 6-methyl-3-oxo-heptanoyl-ACPNADP+ oxidoreductase, EC 1.1.1.100
   6-methyl-3-oxo-heptanoyl-ACP + H+ + NADPH <=> 6-methyl-3-hydroxy-heptanoyl-ACP + NADP+  (cytosol)
   Genes: SAG0304_RS112350 or SAG0304_RS112760

57. 6-methyl-heptanoyl-ACPmalonyl-[acyl-carrier-protein] C-acyltransferase (decarboxylating), EC 2.3.1.41
   6-methyl-heptanoyl-ACP + H+ + Malonyl-[acyl-carrier protein] => 8-methyl-3-oxo-nonanoyl-ACP + acyl carrier protein + CO2  (cytosol)
   Genes: (SAG0304_RS112315 or SAG0304_RS112765) and SAG0304_RS112740

58. 8-methyl-3-oxo-nonanoyl-ACPNADP+ oxidoreductase, EC 1.1.1.100
   8-methyl-3-oxo-nonanoyl-ACP + H+ + NADPH <=> 8-methyl-3-hydroxy-nonanoyl-ACP + NADP+  (cytosol)
   Genes: SAG0304_RS112350 or SAG0304_RS112760

59. 8-methyl-nonanoyl-ACPmalonyl-[acyl-carrier-protein] C-acyltransferase (decarboxylating), EC 2.3.1.41
   8-methyl-nonanoyl-ACP + H+ + Malonyl-[acyl-carrier protein] => 10-methyl-3-oxo-undecanoyl-ACP + acyl carrier protein + CO2  (cytosol)
   Genes: (SAG0304_RS112765 or SAG0304_RS112315) and SAG0304_RS112740

60. 10-methyl-3-oxo-undecanoyl-ACPNADP+ oxidoreductase, EC 1.1.1.100
   10-methyl-3-oxo-undecanoyl-ACP + H+ + NADPH <=> 10-methyl-3-hydroxy-undecanoyl-ACP + NADP+  (cytosol)
   Genes: SAG0304_RS112350 or SAG0304_RS112760

61. 3-hydroxyacyl-CoA dehydratase (3-hydroxyisobutyryl-CoA), EC 4.2.1.17
   2-Methylprop-2-enoyl-CoA + H2O => (S)-3-Hydroxyisobutyryl-CoA  (cytosol)
   Genes: WP_000667369.1

62. 2-Methylprop-2-enoyl-CoA (2-Methylbut-2-enoyl-CoA), EC 4.2.1.17
   2-methylcrotonoyl-CoA(4-) + H2O <=> (2S,3S)-3-hydroxy-2-methylbutanoyl-CoA(4-)  (cytosol)
   Genes: WP_000667369.1

63. 3-hydroxyacyl-CoA dehydrogenase (2-Methylacetoacetyl-CoA), EC 1.1.1.35
   (2S,3S)-3-hydroxy-2-methylbutanoyl-CoA(4-) + NAD+ <=> 2-methylacetoacetyl-CoA(4-) + H+ + NADH  (cytosol)
   Genes: (SAG0304_RS113925 and unknown gene) or SAG0304_RS113925

64. Fatty-Acid- Coenzyme A Ligase (Tetradecanoate), EC 6.2.1.3
   ATP + CoA + tetradecanoate (n-C14:0) => AMP + Diphosphate + Tetradecanoyl-CoA (n-C14:0CoA)  (cytosol)
   Genes: WP_000894041.1 or SAG0304_RS118150

65. C160 Fatty Acid Activation, EC 6.2.1.3
   ATP + CoA + Hexadecanoate (n-C16:0) => AMP + Palmitoyl-CoA (n-C16:0CoA) + Diphosphate  (cytosol)
   Genes: WP_000894041.1 or SAG0304_RS118150

66. Fatty-Acid- Coenzyme A Ligase (Hexadecenoate)
   ATP + CoA + Hexadecenoate (n-C16:1) <=> AMP + Hexadecenoyl-CoA (n-C16:1CoA) + Diphosphate  (cytosol)
   Genes: SAG0304_RS118150 or WP_000894041.1

67. C180 Fatty Acid Activation, EC 6.2.1.3
   ATP + CoA + octadecanoate (n-C18:0) => AMP + Diphosphate + Stearoyl-CoA (n-C18:0CoA)  (cytosol)
   Genes: SAG0304_RS118150 or WP_000894041.1

68. C181 Fatty Acid Activation, EC 6.2.1.3
   ATP + CoA + octadecenoate (n-C18:1) => AMP + Octadecenoyl-CoA (n-C18:1CoA) + Diphosphate  (cytosol)
   Genes: SAG0304_RS118150 or WP_000894041.1

69. fatty-acid--CoA ligase (ANTEISO15), EC 6.2.1.3
   ATP + CoA + Fatty acid (Anteiso-C15:0) <=> fa4coa,Anteiso-C15:0 CoA Anteisopentadecanoyl-CoA + AMP + Diphosphate  (cytosol)
   Genes: WP_000894041.1 or SAG0304_RS118150

70. fatty-acid--CoA ligase (ANTEISO17), EC 6.2.1.3
   ATP + CoA + Fatty acid (Anteiso-C17:0) <=> fa12coa,Anteiso-C17:0 CoA Anteisoheptadecanoyl-CoA + AMP + Diphosphate  (cytosol)
   Genes: WP_000894041.1 or SAG0304_RS118150

71. fatty-acid--CoA ligase (ISO14), EC 6.2.1.3
   ATP + CoA + Fatty acid (Iso-C14:0) <=> AMP + fa1coa,Iso-C14:0 CoA Isotetradecanoyl-CoA + Diphosphate  (cytosol)
   Genes: SAG0304_RS118150 or WP_000894041.1

72. fatty-acid--CoA ligase (ISO15), EC 6.2.1.3
   ATP + CoA + Fatty acid (Iso-C15:0) <=> AMP + fa3coa,Iso-C15:0 CoA Isopentadecanoyl-CoA + Diphosphate  (cytosol)
   Genes: SAG0304_RS118150 or WP_000894041.1

73. fatty-acid--CoA ligase (ISO16), EC 6.2.1.3
   ATP + CoA + Fatty acid (iso-C16:0) <=> AMP + fa6coa,Iso-C16:0 CoA Isohexadecanoyl-CoA + Diphosphate  (cytosol)
   Genes: WP_000894041.1 or SAG0304_RS118150

74. fatty-acid--CoA ligase (ISO17), EC 6.2.1.3
   ATP + CoA + Fatty acid (Iso-C17:0) <=> AMP + fa11coa, Iso-C17:0 CoA Isoheptadecanoyl-CoA + Diphosphate  (cytosol)
   Genes: SAG0304_RS118150 or WP_000894041.1

75. 3-hydroxyacyl-CoA dehydrogenase (acetoacetyl-CoA), EC 1.1.1.35
   Acetoacetyl-CoA + H+ + NADH <=> (S)-3-hydroxybutanoyl-CoA(4-) + NAD+  (cytosol)
   Genes: (unknown gene and SAG0304_RS113925) or SAG0304_RS113925

76. 3-hydroxyacyl-CoA dehydratase (3-hydroxybutanoyl-CoA), EC 4.2.1.17
   (S)-3-hydroxybutanoyl-CoA(4-) <=> crotonoyl-CoA(4-) + H2O  (cytosol)
   Genes: WP_000667369.1

77. 3-hydroxyacyl-CoA dehydrogenase (3-oxohexanoyl-CoA), EC 1.1.1.35
   3-Oxohexanoyl-CoA + H+ + NADH <=> (S)-3-Hydroxyhexanoyl-CoA + NAD+  (cytosol)
   Genes: (unknown gene and SAG0304_RS113925) or SAG0304_RS113925

78. 3-hydroxyacyl-CoA dehydrogenase (3-oxooctanoyl-CoA), EC 1.1.1.35
   3-Oxooctanoyl-CoA + H+ + NADH <=> (S)-3-Hydroxyoctanoyl-CoA + NAD+  (cytosol)
   Genes: (unknown gene and SAG0304_RS113925) or SAG0304_RS113925

79. 3-hydroxyacyl-CoA dehydratase (3-hydroxyoctanoyl-CoA), EC 4.2.1.17
   (S)-3-Hydroxyoctanoyl-CoA <=> H2O + trans-Oct-2-enoyl-CoA  (cytosol)
   Genes: WP_000667369.1

80. 3-hydroxyacyl-CoA dehydrogenase (3-oxodecanoyl-CoA), EC 1.1.1.35
   3-Oxodecanoyl-CoA + H+ + NADH <=> (S)-3-Hydroxydecanoyl-CoA + NAD+  (cytosol)
   Genes: (SAG0304_RS113925 and unknown gene) or SAG0304_RS113925

81. 3-hydroxyacyl-CoA dehydratase (3-hydroxydecanoyl-CoA), EC 4.2.1.17
   (S)-3-Hydroxydecanoyl-CoA <=> trans-Dec-2-enoyl-CoA + H2O  (cytosol)
   Genes: WP_000667369.1

82. 3-hydroxyacyl-CoA dehydrogenase (3-oxododecanoyl-CoA), EC 1.1.1.35
   3-Oxododecanoyl-CoA + H+ + NADH <=> (S)-3-Hydroxydodecanoyl-CoA + NAD+  (cytosol)
   Genes: (unknown gene and SAG0304_RS113925) or SAG0304_RS113925

83. 3-hydroxyacyl-CoA dehydratase (3-hydroxydodecanoyl-CoA), EC 4.2.1.17
   (S)-3-Hydroxydodecanoyl-CoA <=> trans-Dodec-2-enoyl-CoA + H2O  (cytosol)
   Genes: WP_000667369.1

84. 3-hydroxyacyl-CoA dehydrogenase (3-oxotetradecanoyl-CoA), EC 1.1.1.35
   3-Oxotetradecanoyl-CoA + H+ + NADH <=> (S)-3-Hydroxytetradecanoyl-CoA + NAD+  (cytosol)
   Genes: (unknown gene and SAG0304_RS113925) or SAG0304_RS113925

85. 3-hydroxyacyl-CoA dehydratase (3-hydroxytetradecanoyl-CoA), EC 4.2.1.17
   (S)-3-Hydroxytetradecanoyl-CoA <=> H2O + trans-Tetradec-2-enoyl-CoA  (cytosol)
   Genes: WP_000667369.1

86. 3-hydroxyacyl-CoA dehydrogenase (3-oxohexadecanoyl-CoA), EC 1.1.1.35
   3-oxopalmitoyl-CoA(4-) + H+ + NADH <=> (S)-3-Hydroxyhexadecanoyl-CoA + NAD+  (cytosol)
   Genes: (unknown gene and SAG0304_RS113925) or SAG0304_RS113925

87. 3-hydroxyacyl-CoA dehydratase (3-hydroxyhexadecanoyl-CoA), EC 4.2.1.17
   (S)-3-Hydroxyhexadecanoyl-CoA <=> H2O + trans-Hexadec-2-enoyl-CoA  (cytosol)
   Genes: WP_000667369.1

88. 3-hydroxyadipyl-CoA dehydrogenase (NADH), EC 1.1.1.35
   (3S)-3-Hydroxyadipyl-CoA + NAD+ => H+ + NADH + 3-Oxoadipyl-CoA  (cytosol)
   Genes: (SAG0304_RS113925 and unknown gene) or SAG0304_RS113925

89. beta-ketoacyl-ACP synthase, EC 2.3.1.41
   Acetyl-ACP + H+ + Malonyl-[acyl-carrier protein] => acyl carrier protein + Acetoacetyl-ACP + CO2  (cytosol)
   Genes: SAG0304_RS112740 and (SAG0304_RS112315 or SAG0304_RS112765)

90. 3-oxoacyl-[acyl-carrier-protein] reductase (n-C4:0), EC 1.1.1.100
   Acetoacetyl-ACP + H+ + NADPH <=> (3R)-3-Hydroxyacyl-[acyl-carrier protein] + NADP+  (cytosol)
   Genes: SAG0304_RS112760 or SAG0304_RS112350

91. 3-hydroxyacyl-[acyl-carrier-protein] dehydratase (n-C4:0), EC 4.2.1.59
   (3R)-3-Hydroxyacyl-[acyl-carrier protein] => But-2-enoyl-[acyl-carrier protein] + H2O  (cytosol)

92. enoyl-[acyl-carrier-protein] reductase (NADH) (n-C4:0), EC 1.3.1.9
   But-2-enoyl-[acyl-carrier protein] + H+ + NADH => Butyryl-ACP (n-C4:0ACP) + NAD+  (cytosol)

93. 3-oxoacyl-[acyl-carrier-protein] synthase (n-C6:0), EC 2.3.1.41
   Butyryl-ACP (n-C4:0ACP) + H+ + Malonyl-[acyl-carrier protein] => 3-Oxohexanoyl-[acyl-carrier protein] + acyl carrier protein + CO2  (cytosol)
   Genes: (SAG0304_RS112765 or SAG0304_RS112315) and SAG0304_RS112740

94. 3-oxoacyl-[acyl-carrier-protein] reductase (n-C6:0), EC 1.1.1.100
   3-Oxohexanoyl-[acyl-carrier protein] + H+ + NADPH <=> (R)-3-Hydroxyhexanoyl-[acyl-carrier protein] + NADP+  (cytosol)
   Genes: SAG0304_RS112350 or SAG0304_RS112760

95. 3-hydroxyacyl-[acyl-carrier-protein] dehydratase (n-C6:0), EC 4.2.1.59
   (R)-3-Hydroxyhexanoyl-[acyl-carrier protein] => H2O + trans-Hex-2-enoyl-[acyl-carrier protein]  (cytosol)

96. enoyl-[acyl-carrier-protein] reductase (NADH) (n-C6:0), EC 1.3.1.9
   H+ + NADH + trans-Hex-2-enoyl-[acyl-carrier protein] => Hexanoyl-ACP (n-C6:0ACP) + NAD+  (cytosol)

97. 3-oxoacyl-[acyl-carrier-protein] synthase (n-C8:0), EC 2.3.1.41
   H+ + Hexanoyl-ACP (n-C6:0ACP) + Malonyl-[acyl-carrier protein] => 3-Oxooctanoyl-[acyl-carrier protein] + acyl carrier protein + CO2  (cytosol)
   Genes: SAG0304_RS112740 and (SAG0304_RS112765 or SAG0304_RS112315)

98. 3-oxoacyl-[acyl-carrier-protein] reductase (n-C8:0), EC 1.1.1.100
   3-Oxooctanoyl-[acyl-carrier protein] + H+ + NADPH <=> (R)-3-Hydroxyoctanoyl-[acyl-carrier protein] + NADP+  (cytosol)
   Genes: SAG0304_RS112350 or SAG0304_RS112760

99. 3-hydroxyacyl-[acyl-carrier-protein] dehydratase (n-C8:0), EC 4.2.1.59
   (R)-3-Hydroxyoctanoyl-[acyl-carrier protein] => H2O + trans-Oct-2-enoyl-[acyl-carrier protein]  (cytosol)

100. enoyl-[acyl-carrier-protein] reductase (NADH) (n-C8:0), EC 1.3.1.9
   H+ + NADH + trans-Oct-2-enoyl-[acyl-carrier protein] => NAD+ + Octanoyl-ACP (n-C8:0ACP)  (cytosol)

101. 3-oxoacyl-[acyl-carrier-protein] synthase (n-C10:0), EC 2.3.1.41
   H+ + Malonyl-[acyl-carrier protein] + Octanoyl-ACP (n-C8:0ACP) => 3-Oxodecanoyl-[acyl-carrier protein] + acyl carrier protein + CO2  (cytosol)
   Genes: (SAG0304_RS112315 or SAG0304_RS112765) and SAG0304_RS112740

102. 3-oxoacyl-[acyl-carrier-protein] reductase (n-C10:0), EC 1.1.1.100
   3-Oxodecanoyl-[acyl-carrier protein] + H+ + NADPH <=> (R)-3-Hydroxydecanoyl-[acyl-carrier protein] + NADP+  (cytosol)
   Genes: SAG0304_RS112350 or SAG0304_RS112760

103. 3-hydroxyacyl-[acyl-carrier-protein] dehydratase (n-C10:0), EC 4.2.1.59
   (R)-3-Hydroxydecanoyl-[acyl-carrier protein] => H2O + trans-Dec-2-enoyl-[acyl-carrier protein]  (cytosol)

104. enoyl-[acyl-carrier-protein] reductase (NADH) (n-C10:0), EC 1.3.1.9
   H+ + NADH + trans-Dec-2-enoyl-[acyl-carrier protein] => Decanoyl-ACP (n-C10:0ACP) + NAD+  (cytosol)

105. 3-oxoacyl-[acyl-carrier-protein] synthase (n-C12:0), EC 2.3.1.41
   Decanoyl-ACP (n-C10:0ACP) + H+ + Malonyl-[acyl-carrier protein] => 3-Oxododecanoyl-[acyl-carrier protein] + acyl carrier protein + CO2  (cytosol)
   Genes: SAG0304_RS112740 and (SAG0304_RS112765 or SAG0304_RS112315)

106. 3-oxoacyl-[acyl-carrier-protein] reductase (n-C12:0), EC 1.1.1.100
   3-Oxododecanoyl-[acyl-carrier protein] + H+ + NADPH <=> (R)-3-Hydroxydodecanoyl-[acyl-carrier protein] + NADP+  (cytosol)
   Genes: SAG0304_RS112350 or SAG0304_RS112760

107. 3-hydroxyacyl-[acyl-carrier-protein] dehydratase (n-C12:0), EC 4.2.1.59
   (R)-3-Hydroxydodecanoyl-[acyl-carrier protein] => H2O + trans-Dodec-2-enoyl-[acyl-carrier protein]  (cytosol)

108. enoyl-[acyl-carrier-protein] reductase (NADH) (n-C12:0), EC 1.3.1.9
   H+ + NADH + trans-Dodec-2-enoyl-[acyl-carrier protein] => Dodecanoyl-ACP (n-C12:0ACP) + NAD+  (cytosol)

109. 3-oxoacyl-[acyl-carrier-protein] synthase (n-C14:0), EC 2.3.1.41
   Dodecanoyl-ACP (n-C12:0ACP) + H+ + Malonyl-[acyl-carrier protein] => 3-Oxotetradecanoyl-[acyl-carrier protein] + acyl carrier protein + CO2  (cytosol)
   Genes: (SAG0304_RS112315 or SAG0304_RS112765) and SAG0304_RS112740

110. 3-oxoacyl-[acyl-carrier-protein] reductase (n-C14:0), EC 1.1.1.100
   3-Oxotetradecanoyl-[acyl-carrier protein] + H+ + NADPH <=> (R)-3-Hydroxytetradecanoyl-[acyl-carrier protein] + NADP+  (cytosol)
   Genes: SAG0304_RS112760 or SAG0304_RS112350

111. 3-hydroxyacyl-[acyl-carrier-protein] dehydratase (n-C14:0), EC 4.2.1.59
   (R)-3-Hydroxytetradecanoyl-[acyl-carrier protein] => H2O + trans-Tetradec-2-enoyl-[acyl-carrier protein]  (cytosol)

112. enoyl-[acyl-carrier-protein] reductase (NADH) (n-C14:0), EC 1.3.1.9
   H+ + NADH + trans-Tetradec-2-enoyl-[acyl-carrier protein] => Myristoyl-ACP (n-C14:0ACP) + NAD+  (cytosol)

113. 3-oxoacyl-[acyl-carrier-protein] synthase (n-C16:0), EC 2.3.1.41
   H+ + Malonyl-[acyl-carrier protein] + Myristoyl-ACP (n-C14:0ACP) => 3-Oxohexadecanoyl-[acyl-carrier protein] + acyl carrier protein + CO2  (cytosol)
   Genes: SAG0304_RS112740 and (SAG0304_RS112315 or SAG0304_RS112765)

114. 3-oxoacyl-[acyl-carrier-protein] reductase (n-C16:0), EC 1.1.1.100
   3-Oxohexadecanoyl-[acyl-carrier protein] + H+ + NADPH <=> R-3-hydroxypalmitoyl-[acyl-carrier protein] + NADP+  (cytosol)
   Genes: SAG0304_RS112760 or SAG0304_RS112350

115. 3-hydroxyacyl-[acyl-carrier-protein] dehydratase (n-C16:0), EC 4.2.1.59
   R-3-hydroxypalmitoyl-[acyl-carrier protein] => H2O + trans-Hexadec-2-enoyl-[acyl-carrier protein]  (cytosol)

116. enoyl-[acyl-carrier-protein] reductase (NADH) (n-C16:0), EC 1.3.1.9
   H+ + NADH + trans-Hexadec-2-enoyl-[acyl-carrier protein] => NAD+ + Palmitoyl-ACP (n-C16:0ACP)  (cytosol)

117. 3-oxoacyl-[acyl-carrier-protein] synthase (n-C18:0), EC 2.3.1.41
   H+ + Malonyl-[acyl-carrier protein] + Palmitoyl-ACP (n-C16:0ACP) => 3-Oxooctadecanoyl-[acyl-carrier protein] + acyl carrier protein + CO2  (cytosol)
   Genes: SAG0304_RS112740 and (SAG0304_RS112315 or SAG0304_RS112765)

118. 3-oxoacyl-[acyl-carrier-protein] reductase (n-C18:0), EC 1.1.1.100
   3-Oxooctadecanoyl-[acyl-carrier protein] + H+ + NADPH <=> (R)-3-Hydroxyoctadecanoyl-[acyl-carrier protein] + NADP+  (cytosol)
   Genes: SAG0304_RS112350 or SAG0304_RS112760

119. 3-hydroxyacyl-[acyl-carrier-protein] dehydratase (n-C18:0), EC 4.2.1.59
   (R)-3-Hydroxyoctadecanoyl-[acyl-carrier protein] => H2O + trans-octadec-2-enoyl-[acyl-carrier protein]  (cytosol)

120. enoyl-[acyl-carrier-protein] reductase (NADH) (n-C18:0), EC 1.3.1.9
   H+ + NADH + trans-octadec-2-enoyl-[acyl-carrier protein] => NAD+ + Octadecanoyl-ACP (n-C18:0ACP)  (cytosol)

Genes: SAG0304_RS112350, SAG0304_RS112760, SAG0304_RS112315, SAG0304_RS112765, SAG0304_RS112740, WP_000667369.1, WP_000894041.1, SAG0304_RS118150, SAG0304_RS113925

Subsystem: Fatty acid synthesis